# Protein export - Chlamydia trachomatis D/SotonD5
KEGG pathway ctro03060
Organism: Chlamydia trachomatis D/SotonD5 (Prokaryotes > Bacteria > Chlamydiota > Chlamydia)
Projected from a reference pathway through KEGG orthologs, so not all of it need apply to this organism.
Class: Genetic Information Processing > Folding, sorting and degradation

[Genes]
SOTOND5_00542: preprotein translocase subunit SecY [K03076]
SOTOND5_00330: preprotein translocase subunit SecE [K03073]
SOTOND5_00368: preprotein translocase subunit SecG [K03075]
SOTOND5_00473: bifunctional preprotein translocase subunit SecD/SecF [K12257]
SOTOND5_00790: preprotein translocase subunit YajC [K03210]
SOTOND5_00260: putative inner membrane protein translocase component YidC [K03217]
SOTOND5_00745: preprotein translocase subunit SecA [K03070; EC 7.4.2.8]
SOTOND5_00027: signal recognition particle protein [K03106; EC 3.6.5.4]
SOTOND5_00876: signal recognition particle-docking protein FtsY [K03110]
SOTOND5_00022: signal peptidase I [K03100; EC 3.4.21.89]
SOTOND5_00428: lipoprotein signal peptidase [K03101; EC 3.4.23.36]
